One subsystem of AGORA2 Acinetobacter guillouiae NIPH 991, a genome-scale metabolic model of Acinetobacter guillouiae NIPH 991, version 2.01: 7 reactions and 4 genes.

1. DUTP Diphosphatase, EC 3.6.1.-, 3.6.1.23, 3.6.1.9
   dUTP + H2O -> dUMP + H+ + Diphosphate  (cytosol)
   Genes: F964_RS08900
   Rhea 10251; KEGG R02100; MetaNetX MNXR97822

2. 5-Nucleotidase (dUMP), EC 3.1.3.5, 3.1.3.89
   dUMP + H2O -> Deoxyuridine + phosphate  (cytosol)
   Genes: F964_RS04180 or F964_RS12905
   Rhea 29358; KEGG R02102; MetaNetX MNXR102028

3. 5-Nucleotidase (dCMP), EC 3.1.3.5, 3.1.3.89
   dCMP + H2O -> Deoxycytidine + phosphate  (cytosol)
   Genes: F964_RS04180
   Rhea 29366; KEGG R01664; MetaNetX MNXR102033

4. 5-Nucleotidase (CMP), EC 3.1.3.5, 3.1.3.91
   CMP + H2O -> Cytidine + phosphate  (cytosol)
   Genes: F964_RS04180
   Rhea 29370; KEGG R00511; MetaNetX MNXR102034

5. 5-Nucleotidase (dTMP), EC 3.1.3.35, 3.1.3.5, 3.1.3.89
   dTMP + H2O -> phosphate + Thymidine  (cytosol)
   Genes: F964_RS04180
   Rhea 11083; KEGG R01569; MetaNetX MNXR102035

6. P1,P4-Bis(5-nucleosyl)-tetraphosphate nucleotidohydrolase, EC 3.6.1.17
   H2O + P1,P4-Bis(5-uridyl) tetraphosphate; UppppU <-> 2 H+ + UMP + UTP  (cytosol)
   Genes: F964_RS17360
   MetaNetX MNXR73713

7. 5-Nucleotidase (UMP), EC 3.1.3.5
   H2O + UMP -> phosphate + Uridine  (cytosol)
   Genes: F964_RS04180
   Rhea 29362; KEGG R00963; MetaNetX MNXR102032

Subsystem: Pyrimidine catabolism